One subsystem of AGORA2 Escherichia coli p0305293 12, a genome-scale metabolic model of Escherichia coli p0305293 12, version 2.01: 12 reactions and 10 genes.

reaction | equation | compartment | EC | gene rule | PMID
3-methyl-2-oxobutanoate hydroxymethyltransferase | 3-methyl-2-oxobutanoate + H2O + 5,10-Methylenetetrahydrofolate => 2-Dehydropantoate + 5,6,7,8-Tetrahydrofolate | cytosol | 2.1.2.11 | 1116100.3.469.peg | -
2-dehydropantoate 2-reductase | 2-Dehydropantoate + H+ + NADPH => NADP+ + (R)-Pantoate | cytosol | 1.1.1.169 | 1116100.3.751.peg | -
pantothenate synthase | beta-alanine + ATP + (R)-Pantoate => AMP + H+ + (R)-Pantothenate + Diphosphate | cytosol | 6.3.2.1 | 1116100.3.468.peg | -
Pantothenate Kinase | ATP + (R)-Pantothenate => D-4-Phosphopantothenate + ADP + H+ | cytosol | 2.7.1.33 | 1116100.3.3996_7.peg | -
Phosphopantothenate-Cysteine Ligase | D-4-Phosphopantothenate + ATP + L-cysteine => N-((R)-4-Phosphopantothenoyl)-L-cysteine + AMP + H+ + Diphosphate | cytosol | 6.3.2.-, 6.3.2.5 | ECP030529312_RS21715 | -
Phosphopantothenoylcysteine Decarboxylase | N-((R)-4-Phosphopantothenoyl)-L-cysteine + H+ => CO2 + Pantetheine 4-phosphate | cytosol | 4.1.1.36 | 1116100.3.4297.peg | -
Phosphopantetheine Adenylyltransferase (Ec 2.7.7.3) | ATP + H+ + Pantetheine 4-phosphate => Dephospho-CoA + Diphosphate | cytosol | - | 1116100.3.4292_15.peg | -
Dephospho Coenzyme A Kinase | ATP + Dephospho-CoA => ADP + CoA + H+ | cytosol | 2.7.1.24 | 1116100.3.438_12.peg | -
ATP:Pantothenate 4-Phosphotransferase | ATP + pantetheine <=> ADP + H+ + Pantetheine 4-phosphate | cytosol | 2.7.1.33 | 1116100.3.3996_7.peg | -
(R)-4-Phosphopantothenate:L-Cysteine Ligase Ec:6.3.2.5 | D-4-Phosphopantothenate + CTP + L-cysteine => N-((R)-4-Phosphopantothenoyl)-L-cysteine + CMP + H+ + Diphosphate | cytosol | 6.3.2.5 | 1116100.3.4297.peg | -
acyl-carrier protein synthase | apoprotein + CoA => acyl carrier protein + H+ + adenosine 3,5-bismonophosphate(4-) | cytosol | 2.7.8.7 | ECP030529312_RS15765 | -
[acyl-carrier-protein] phosphodiesterase | acyl carrier protein + H2O => apoprotein + H+ + Pantetheine 4-phosphate | cytosol | 3.1.4.14 | ECP030529312_RS03730 | -

Subsystem: CoA synthesis